# O-Antigen repeat unit biosynthesis - Lactococcus lactis subsp. cremoris UC509.9
KEGG pathway lli00542
Organism: Lactococcus lactis subsp. cremoris UC509.9 (Prokaryotes > Bacteria > Bacilli > Lactococcus)
Derived from the reference map by orthology, which does not show that the pathway is active here.
Class: Metabolism > Glycan biosynthesis and metabolism

O-antigen is a repetitive glycan polymer synthesized as the most variable part in the lipopolysaccharide (LPS) biosynthesis (map00541). Structural diversity of O-antigen repeat units results from genetic diversity as summarized here for completely sequenced Escherichia coli genomes, many of which are for pathogenic strains.

Genes:
* uc509_1747: Undecaprenyl-phosphate alpha-N-acetylglucosaminephosphotransferase [K02851; EC 2.7.8.33, 2.7.8.35]
